3-hydroxypropanoate cycle in an organism or community that the file does not name
Subsystem of TRUNC_100 (petemeng/metagenomics-best-practices), a genome-scale metabolic model of an organism or community that the file does not name. It holds 6 reactions and 6 genes.

1. (3S)-3-carboxy-3-hydroxypropanoyl-CoA glyoxylate-lyase (acetyl-CoA-forming), EC 4.1.3.24
   Malyl-CoA <-> Glyoxalate + Acetyl-CoA  (cytosol)
   Genes: TRUNC_100__k141_13458_21

2. Acetyl-CoA carbon-dioxide ligase, EC 2.1.3.15
   Acetyl-CoA + carboxybiotin -> Malonyl-CoA + BIOT  (cytosol)
   Genes: TRUNC_100__k141_21507_15 and TRUNC_100__k141_29181_60

3. Acetyl-CoA:carbon-dioxide ligase (ADP-forming), EC 2.1.3.15
   Acetyl-CoA + Carboxybiotin-carboxyl-carrier protein -> Malonyl-CoA + Holo-[carboxylase]  (cytosol)
   Genes: TRUNC_100__k141_21507_15 and TRUNC_100__k141_29181_60

4. biotin-carboxyl-carrier-protein:carbon-dioxide ligase (ADP-forming), EC 6.3.4.14
   ATP + H2CO3 + Holo-[carboxylase] -> H+ + ADP + Phosphate + Carboxybiotin-carboxyl-carrier protein  (cytosol)
   Genes: TRUNC_100__k141_21507_57 or TRUNC_100__k141_33300_24

5. L-erythro-3-Methylmalyl-CoA glyoxylate-lyase (propanoyl-CoA-forming), EC 4.1.3.24
   H+ + Glyoxalate + Propionyl-CoA <-> L-erythro-3-Methylmalyl-CoA  (cytosol)
   Genes: TRUNC_100__k141_13458_21

6. 3-Hydroxypropionyl-CoA hydro-lyase, EC 4.2.1.17
   3-Hydroxypropanoyl-CoA <-> H2O + Acrylyl-CoA  (cytosol)
   Genes: TRUNC_100__k141_18579_15